One subsystem of AGORA2 Streptococcus agalactiae FSL F2 338, a genome-scale metabolic model of Streptococcus agalactiae FSL F2 338, version 2.01: 11 reactions and 16 genes.

1. 3-deoxy-D-arabino-heptulosonate 7-phosphate synthetase, EC 4.1.2.15
   D-Erythrose 4-phosphate + H2O + Phosphoenolpyruvate → 2-Dehydro-3-deoxy-D-arabino-heptonate 7-phosphate + phosphate  (cytosol)
   Genes: unknown gene and SAG0045_RS0100700 and unknown gene
   MetaNetX MNXR1486

2. 3-dehydroquinate synthase, EC 4.2.3.4
   2-Dehydro-3-deoxy-D-arabino-heptonate 7-phosphate → 3-Dehydroquinate + phosphate  (cytosol)
   Genes: SAG0045_RS0105255 or WP_001195725.1
   MetaNetX MNXR1594

3. 3-dehydroquinate dehydratase, irreversible, EC 4.2.1.10
   3-Dehydroquinate → 3-Dehydroshikimate + H2O  (cytosol)
   Genes: SAG0045_RS0105250 or WP_000589158.1
   MetaNetX MNXR55233

4. shikimate dehydrogenase, EC 1.1.1.25
   3-Dehydroshikimate + H+ + NADPH ⇌ NADP+ + Shikimate  (cytosol)
   Genes: SAG0045_RS0100730 or WP_001086861.1
   MetaNetX MNXR55917

5. shikimate kinase, EC 2.7.1.71
   ATP + Shikimate → ADP + H+ + Shikimate 5-phosphate  (cytosol)
   Genes: 1154803.3.612_1.peg
   MetaNetX MNXR4842

6. 3-phosphoshikimate 1-carboxyvinyltransferase, EC 2.5.1.19
   Phosphoenolpyruvate + Shikimate 5-phosphate ⇌ 5-O-(1-Carboxyvinyl)-3-phosphoshikimate + phosphate  (cytosol)
   Genes: 1154803.3.611_6.peg
   MetaNetX MNXR4464

7. chorismate synthase, EC 4.2.3.5
   5-O-(1-Carboxyvinyl)-3-phosphoshikimate → chorismate + phosphate  (cytosol)
   Genes: 1154803.3.1016_9.peg
   MetaNetX MNXR1160

8. chorismate mutase, EC 5.4.99.5
   chorismate → Prephenate  (cytosol)
   Genes: 1154803.3.446_10.peg or 1154803.3.697_10.peg
   MetaNetX MNXR1159

9. L-arogenate:2-oxoglutarate aminotransferase, EC 2.6.1.57
   L-Arogenate + Oxaloacetate ⇌ L-aspartate + Prephenate  (cytosol)
   Genes: 1154803.3.2022_18.peg or 1154803.3.305_21.peg
   MetaNetX MNXR8691

10. Phenylalanine Transaminase, EC 2.6.1.1, 2.6.1.42, 2.6.1.5, 2.6.1.57, 2.6.1.58, 2.6.1.9
   2-Oxoglutarate + L-phenylalanine ⇌ L-glutamate + keto-phenylpyruvate  (cytosol)
   Genes: 1154803.3.2022_18.peg or 1154803.3.305_21.peg
   Rhea 25155; KEGG R00694; MetaNetX MNXR102631

11. L-Phenylalanine Carboxy-Lyase, EC 4.1.1.28, 4.1.1.53
   H+ + L-phenylalanine → CO2 + 2-phenylethanamine  (cytosol)
   Genes: SAG0045_RS0102190 or WP_000019272.1
   Rhea 19720; KEGG R00699; MetaNetX MNXR102650

Genes: 1154803.3.446_10.peg, 1154803.3.697_10.peg, 1154803.3.1016_9.peg, SAG0045_RS0100700, SAG0045_RS0105255, WP_001195725.1, SAG0045_RS0105250, WP_000589158.1, 1154803.3.2022_18.peg, 1154803.3.305_21.peg, SAG0045_RS0102190, WP_000019272.1, 1154803.3.611_6.peg, SAG0045_RS0100730, WP_001086861.1, 1154803.3.612_1.peg

Subsystem: Phenylalanine metabolism